Hyaluronan metabolism in Streptococcus pneumoniae INV104
Subsystem of AGORA2 Streptococcus pneumoniae INV104, a genome-scale metabolic model of Streptococcus pneumoniae INV104, version 2.01. It holds 3 reactions.

1. beta-glucuronidase, hyaluronan degradation (GLCAASE8e), EC 3.2.1.31
   H2O + hyaluronan -> D-glucuronate + hyaluronan degradation product 1  (extracellular space)

2. beta-N-acetylhexosaminidase, hyaluronan degradation (NACHEX27e), EC 3.2.1.52
   H2O + hyaluronan degradation product 1 -> N-acetyl-D-glucosamine + hyaluronan biosynthesis, precursor 1  (extracellular space)

3. beta-glucuronidase, hyaluronan degradation (GLCAASE9e), EC 3.2.1.31
   2 H2O + hyaluronan biosynthesis, precursor 1 -> N-acetyl-D-glucosamine + D-glucuronate  (extracellular space)